One subsystem of AGORA2 Staphylococcus aureus subsp aureus MRGR3, a genome-scale metabolic model of Staphylococcus aureus subsp aureus MRGR3, version 2.01: 34 reactions and 26 genes.

reaction | equation | compartment | EC | gene rule | PMID
(S)-2-methylbutanoyl-CoA:enzyme N6-(dihydrolipoyl)lysine S-(2-methylbutanoyl)transferase | 2-methylbutanoyl-CoA(4-) + dihydrolipoamide <=> S-(2-Methylbutanoyl)-dihydrolipoamide + Coenzyme A | cytosol | 2.3.1.168 | MRGR3_RS16855 | -
3-methylbutanoyl-CoA:enzyme N6-(dihydrolipoyl)lysine | dihydrolipoamide + Isovaleryl-CoA <=> S-(2-Methylbutanoyl)-dihydrolipoamide + Coenzyme A | cytosol | 2.3.1.168 | MRGR3_RS16855 | -
LPAMMBT2 | 2-Methyl-1-hydroxybutyl-TPP + lipoamide <=> S-(2-Methylbutanoyl)-dihydrolipoamide + Thiamine diphosphate | cytosol | 1.2.4.4 | MRGR3_RS16845 and MRGR3_RS16850 | -
Branched-chain alpha-keto acid dehydrogenase, E1 component, beta subunit (EC 1.2.4.4) | 3-methyl-2-oxobutanoate + proton + Thiamine diphosphate => 2-Methyl-1-hydroxypropyl-TPP + Carbon dioxide | cytosol | 1.2.4.4 | MRGR3_RS16845 and MRGR3_RS16850 | -
LPAMMPT | 2-Methyl-1-hydroxypropyl-TPP + lipoamide <=> S-(2-Methylpropanoyl)-dihydrolipoamide + Thiamine diphosphate | cytosol | 1.2.4.4 | MRGR3_RS16850 and MRGR3_RS16845 | -
2-methylpropanoyl-coa[c]:enzyme N6-(dihydrolipoyl)lysine | dihydrolipoamide + isobutyryl-CoA(4-) <=> S-(2-Methylpropanoyl)-dihydrolipoamide + Coenzyme A | cytosol | 2.3.1.168 | MRGR3_RS16855 | -
3 methyl 2 oxopentanoate decarboxylase | 3-methyl-2-oxopentanoate + proton + Thiamine diphosphate => 2-Methyl-1-hydroxybutyl-TPP + Carbon dioxide | cytosol | 1.2.4.4 | MRGR3_RS16850 and MRGR3_RS16845 | -
4-methyl-2-oxopentanoate decarboxylase | 4-methyl-2-oxopentanoate + proton + Thiamine diphosphate => 3-Methyl-1-hydroxybutyl-TPP + Carbon dioxide | cytosol | 1.2.4.4 | MRGR3_RS16850 and MRGR3_RS16845 | -
LPAMMBT | 3-Methyl-1-hydroxybutyl-TPP + lipoamide <=> S-(3-Methylbutanoyl)-dihydrolipoamide + Thiamine diphosphate | cytosol | 1.2.4.4 | MRGR3_RS16845 and MRGR3_RS16850 | -
(S)-2-Aceto-2-hydroxybutanoate pyruvate-lyase (carboxylating) | 2-Oxobutanoate + Hydroxy ethyl Thiamin diphosphate <=> (S)-2-Aceto-2-hydroxybutanoate + Thiamine diphosphate | cytosol | 2.2.1.6 | 1137133.3.279_6.peg or 1137133.3.280_7.peg | -
(S)-2-Aceto-2-hydroxybutanoate isomerase | (S)-2-Aceto-2-hydroxybutanoate <=> (R)-3-Hydroxy-3-methyl-2-oxopentanoate | cytosol | 1.1.1.86, 5.4.99.3 | MRGR3_RS05365 | -
(R)-2,3-Dihydroxy-3-methylpentanoate:NADP+ oxidoreductase | (R)-2,3-Dihydroxy-3-methylpentanoate + Nicotinamide adenine dinucleotide phosphate <=> (R)-3-Hydroxy-3-methyl-2-oxopentanoate + proton + Nicotinamide adenine dinucleotide phosphate - reduced | cytosol | 1.1.1.86 | MRGR3_RS05365 | -
ketol-acid reductoisomerase (2-Acetolactate) | (S)-2-Aceto-2-hydroxybutanoate + proton + Nicotinamide adenine dinucleotide phosphate - reduced <=> (R)-2,3-Dihydroxy-3-methylpentanoate + Nicotinamide adenine dinucleotide phosphate | cytosol | 1.1.1.86 | 1137133.3.281.peg | -
Dihydroxy-acid dehydratase (2,3-dihydroxy-3-methylpentanoate) | (R)-2,3-Dihydroxy-3-methylpentanoate => 3-methyl-2-oxopentanoate + Water | cytosol | 4.2.1.9 | 1137133.3.278.peg | -
Isoleucine Transaminase | 2-Oxoglutarate + L-isoleucine <=> 3-methyl-2-oxopentanoate + L-glutamate | cytosol | 2.6.1.42 | 1137133.3.896_18.peg | -
Leucine Transaminase | 2-Oxoglutarate + L-leucine <=> 4-methyl-2-oxopentanoate + L-glutamate | cytosol | 2.6.1.42, 2.6.1.6, 2.6.1.67 | 1137133.3.896_18.peg | -
Valine Transaminase | 2-Oxoglutarate + L-valine <=> 3-methyl-2-oxobutanoate + L-glutamate | cytosol | 2.6.1.42, 2.6.1.6 | 1137133.3.896_18.peg | -
3-methyl-2-oxobutanoate synthase | 3-Carboxy-3-hydroxy-4-methylpentanoate + Coenzyme A + proton <=> 3-methyl-2-oxobutanoate + Acetyl-CoA + Water | cytosol | 2.3.3.13, 4.1.3.12 | 1137133.3.282.peg | -
pyruvatethiamin diphosphate acetaldehydetransferase | proton + Pyruvate + Thiamine diphosphate => Carbon dioxide + Hydroxy ethyl Thiamin diphosphate | cytosol | 2.2.1.6 | MRGR3_RS18250 or (MRGR3_RS05360 and MRGR3_RS05355) or MRGR3_RS12700 or (MRGR3_RS11575 and MRGR3_RS11570) | -
2-Acetolactate pyruvate-lyase (carboxylating) | (S)-2-Acetolactate + Thiamine diphosphate <=> Hydroxy ethyl Thiamin diphosphate + Pyruvate | cytosol | 2.2.1.6 | 1137133.3.279_6.peg or 1137133.3.280_7.peg | -
Lipoamide synthase | S-Acetyldihydrolipoamide + Thiamine diphosphate => Hydroxy ethyl Thiamin diphosphate + lipoamide | cytosol | 1.2.4.1 | MRGR3_RS11575 and MRGR3_RS11570 | -
(S)-2-methylbutanoyl-CoA:oxygen 2,3-oxidoreductase | 2 2-methylbutanoyl-CoA(4-) + O2 => 2 2-methylcrotonoyl-CoA(4-) + 2 Water | cytosol | 1.3.8.1 | MRGR3_RS12295 or MRGR3_RS18310 | -
acyl-CoA dehydrogenase (Isobutiryl-CoA) | 2 isobutyryl-CoA(4-) + O2 => 2 2-Methylprop-2-enoyl-CoA + 2 Water | cytosol | 1.3.8.1 | MRGR3_RS18310 | -
dihydroxy-acid dehydratase (2,3-dihydroxy-3-methylbutanoate) | (R)-2,3-Dihydroxy-3-methylbutanoate => 3-methyl-2-oxobutanoate + Water | cytosol | 4.2.1.9 | 1137133.3.278.peg | -
3 hydroxyisobutyrate dehydrogenase | 3-hydroxy-2-methylpropanoate + Nicotinamide adenine dinucleotide => 2-methyl-3-oxopropanoate + proton + Nicotinamide adenine dinucleotide - reduced | cytosol | 1.1.1.31 | MRGR3_RS18060 or MRGR3_RS10915 | -
(2R,3S)-3-methylmalate:NAD+ oxidoreductase | D-erythro-3-Methylmalate + Nicotinamide adenine dinucleotide => 2-Oxobutanoate + Carbon dioxide + Nicotinamide adenine dinucleotide - reduced | cytosol | - | 1137133.3.283.peg | -
3-isopropylmalate dehydrogenase (EC 1.1.1.85) | 3-Carboxy-2-hydroxy-4-methylpentanoate + Nicotinamide adenine dinucleotide <=> 3-Carboxy-4-methyl-2-oxopentanoate + proton + Nicotinamide adenine dinucleotide - reduced | cytosol | 1.1.1.85 | 1137133.3.283.peg | -
2-Oxo-4-methyl-3-carboxypentanoate decarboxylation | 3-Carboxy-4-methyl-2-oxopentanoate + proton => 4-methyl-2-oxopentanoate + Carbon dioxide | cytosol | 1.1.1.85 | - | -
3-isopropylmalate dehydratase | 3-Carboxy-2-hydroxy-4-methylpentanoate <=> 2-Isopropylmaleate + Water | cytosol | 4.2.1.33 | 1137133.3.284_15.peg or 1137133.3.285_16.peg | -
2-isopropylmalate hydratase | 2-Isopropylmaleate + Water <=> 3-Carboxy-3-hydroxy-4-methylpentanoate | cytosol | 4.2.1.33 | 1137133.3.284_15.peg or 1137133.3.285_16.peg | -
ketol-acid reductoisomerase (2,3-dihydroxy-3-methylbutanoate) | (R)-2,3-Dihydroxy-3-methylbutanoate + Nicotinamide adenine dinucleotide phosphate <=> (S)-2-Acetolactate + proton + Nicotinamide adenine dinucleotide phosphate - reduced | cytosol | 1.1.1.86 | 1137133.3.281.peg | -
(S)-2-Acetolactate isomerase | (S)-2-Acetolactate <=> 2-Oxo-3-hydroxyisovalerate | cytosol | 5.4.99.3, 1.1.1.86 | 1137133.3.281.peg | -
ketol-acid reductoisomerase (2,3-dihydroxy-3-methylbutanoate) | (R)-2,3-Dihydroxy-3-methylbutanoate + Nicotinamide adenine dinucleotide phosphate <=> 2-Oxo-3-hydroxyisovalerate + proton + Nicotinamide adenine dinucleotide phosphate - reduced | cytosol | 1.1.1.86 | 1137133.3.281.peg | -
2-Methylacetyl-CoA thiolase | 2-methylacetoacetyl-CoA(4-) + Coenzyme A => Acetyl-CoA + Propanoyl-CoA | cytosol | 2.3.1.16 | MRGR3_RS06575 or MRGR3_RS18065 or MRGR3_RS15535 | -

Genes: MRGR3_RS05365, MRGR3_RS16855, MRGR3_RS16845, MRGR3_RS16850, 1137133.3.282.peg, 1137133.3.279_6.peg, 1137133.3.280_7.peg, MRGR3_RS18250, MRGR3_RS05360, MRGR3_RS05355, MRGR3_RS12700, MRGR3_RS11575, MRGR3_RS11570, MRGR3_RS12295, MRGR3_RS18310, 1137133.3.281.peg, 1137133.3.278.peg, MRGR3_RS18060, MRGR3_RS10915, 1137133.3.896_18.peg, 1137133.3.283.peg, 1137133.3.284_15.peg, 1137133.3.285_16.peg, MRGR3_RS06575, MRGR3_RS18065, MRGR3_RS15535

Subsystem: Valine, leucine, and isoleucine metabolism